A KEGG organism pathway
Organism: Klebsiella sp. MPUS7 (Prokaryotes > Bacteria > Enterobacteria > Klebsiella)
The steps and any description are KEGG's general ones. This genome's genes are matched to them by orthology.
Only part of this genome's gene assignments is listed here.

[Reaction sequence 1 (genes listed for only part of it)]
Step 1: GTP => Formamidopyrimidine nucleoside triphosphate. GTP + H2O <=> Formamidopyrimidine nucleoside triphosphate (R00428, EC 3.5.4.16). Catalysed by GTP cyclohydrolase IA: folE (GUC22_07945).
Step 2: Formamidopyrimidine nucleoside triphosphate => 2,5-Diaminopyrimidine nucleoside triphosphate. Formamidopyrimidine nucleoside triphosphate + H2O <=> 2,5-Diaminopyrimidine nucleoside triphosphate + Formate (R05046, EC 3.5.4.16). Catalysed by GTP cyclohydrolase IA: folE.
Step 3: 2,5-Diaminopyrimidine nucleoside triphosphate <=> 2,5-Diamino-6-(5'-triphosphoryl-3',4'-trihydroxy-2'-oxopentyl)-amino-4-oxopyrimidine (R05048, EC 3.5.4.16). Catalysed by GTP cyclohydrolase IA: folE.
Step 4: 2,5-Diamino-6-(5'-triphosphoryl-3',4'-trihydroxy-2'-oxopentyl)-amino-4-oxopyrimidine => 7,8-Dihydroneopterin 3'-triphosphate. 7,8-Dihydroneopterin 3'-triphosphate + H2O <=> 2,5-Diamino-6-(5'-triphosphoryl-3',4'-trihydroxy-2'-oxopentyl)-amino-4-oxopyrimidine (R04639, EC 3.5.4.16). Catalysed by GTP cyclohydrolase IA: folE.
Step 5: 7,8-Dihydroneopterin 3'-triphosphate => Dihydroneopterin phosphate. 7,8-Dihydroneopterin 3'-triphosphate + H2O <=> Dihydroneopterin phosphate + Diphosphate (R04638, EC 3.6.1.67). Catalysed by dihydroneopterin triphosphate diphosphatase: nudB (GUC22_09735).
Step 6: Dihydroneopterin phosphate => 7,8-Dihydroneopterin. Reaction R04621.
  Alternative to steps 5-6: 7,8-Dihydroneopterin 3'-triphosphate => 7,8-Dihydroneopterin. 7,8-Dihydroneopterin 3'-triphosphate + 3 H2O <=> 7,8-Dihydroneopterin + 3 Orthophosphate (R04620, EC 3.1.3.1). Catalysed by alkaline phosphatase: phoA (GUC22_21125).
Step 7: 7,8-Dihydroneopterin => 6-(Hydroxymethyl)-7,8-dihydropterin. 7,8-Dihydroneopterin <=> Glycolaldehyde + 6-(Hydroxymethyl)-7,8-dihydropterin (R03504, EC 4.1.2.25). Catalysed by 7,8-dihydroneopterin aldolase/epimerase/oxygenase: folB (GUC22_03380).
Step 8: 6-(Hydroxymethyl)-7,8-dihydropterin => 6-Hydroxymethyl-7,8-dihydropterin diphosphate. ATP + 6-(Hydroxymethyl)-7,8-dihydropterin <=> AMP + 6-Hydroxymethyl-7,8-dihydropterin diphosphate (R03503, EC 2.7.6.3). Catalysed by 2-amino-4-hydroxy-6-hydroxymethyldihydropteridine diphosphokinase: folK (GUC22_22240).
Step 9: From the product of step 7: 6-(Hydroxymethyl)-7,8-dihydropterin => Dihydropteroate. 6-(Hydroxymethyl)-7,8-dihydropterin + 4-Aminobenzoate <=> Dihydropteroate + H2O (R03066, EC 2.5.1.15). Catalysed by dihydropteroate synthase: folP (GUC22_02760).
Step 10: From the product of step 8: 6-Hydroxymethyl-7,8-dihydropterin diphosphate => Dihydropteroate. 6-Hydroxymethyl-7,8-dihydropterin diphosphate + 4-Aminobenzoate <=> Diphosphate + Dihydropteroate (R03067, EC 2.5.1.15). Catalysed by dihydropteroate synthase: folP.
Step 11: Dihydropteroate => Dihydrofolate. ATP + Dihydropteroate + L-Glutamate <=> ADP + Orthophosphate + Dihydrofolate (R02237, EC 6.3.2.12, 6.3.2.17). Catalysed by dihydrofolate synthase / folylpolyglutamate synthase: folC (GUC22_07260).
Step 12: Dihydrofolate <=> Tetrahydrofolate. Tetrahydrofolate + NAD+ <=> Dihydrofolate + NADH + H+ (R00936, EC 1.5.1.3). Catalysed by dihydrofolate reductase: folA (GUC22_22805); dihydromonapterin reductase / dihydrofolate reductase: folM (GUC22_11695). Alternatively: Tetrahydrofolate + NADP+ <=> Dihydrofolate + NADPH + H+ (R00939, EC 1.5.1.3). Catalysed by dihydrofolate reductase: folA; dihydromonapterin reductase / dihydrofolate reductase: folM.

[Reaction sequence 2]
Step 1: GTP => Formamidopyrimidine nucleoside triphosphate. Reaction R00428 (folE), as in step 1 of reaction sequence 1.
Step 2: Formamidopyrimidine nucleoside triphosphate => 2,5-Diaminopyrimidine nucleoside triphosphate. Reaction R05046 (folE), as in step 2 of reaction sequence 1.
Step 3: 2,5-Diaminopyrimidine nucleoside triphosphate => 2,5-Diamino-6-(5'-triphosphoryl-3',4'-trihydroxy-2'-oxopentyl)-amino-4-oxopyrimidine. Reaction R05048 (folE), as in step 3 of reaction sequence 1.
Step 4: 2,5-Diamino-6-(5'-triphosphoryl-3',4'-trihydroxy-2'-oxopentyl)-amino-4-oxopyrimidine => 7,8-Dihydroneopterin 3'-triphosphate. Reaction R04639 (folE), as in step 4 of reaction sequence 1.
Step 5: 7,8-Dihydroneopterin 3'-triphosphate => 6-Carboxy-5,6,7,8-tetrahydropterin. 7,8-Dihydroneopterin 3'-triphosphate + H2O <=> 6-Carboxy-5,6,7,8-tetrahydropterin + Acetaldehyde + Triphosphate (R09959, EC 4.1.2.50). Catalysed by 6-pyruvoyltetrahydropterin/6-carboxytetrahydropterin synthase: queD (GUC22_05055).
Step 6: 6-Carboxy-5,6,7,8-tetrahydropterin => 7-Carboxy-7-carbaguanine. 6-Carboxy-5,6,7,8-tetrahydropterin <=> 7-Carboxy-7-carbaguanine + Ammonia (R10002, EC 4.3.99.3). Catalysed by 7-carboxy-7-deazaguanine synthase: queE (GUC22_05050).
Step 7: 7-Carboxy-7-carbaguanine => 7-Cyano-7-carbaguanine. 2 ATP + Ammonia + 7-Carboxy-7-carbaguanine <=> 2 AMP + 2 Diphosphate + 7-Cyano-7-carbaguanine (R09978, EC 6.3.4.20). Catalysed by 7-cyano-7-deazaguanine synthase: queC (GUC22_20730).
Step 8: 7-Cyano-7-carbaguanine => 7-Aminomethyl-7-carbaguanine. 7-Aminomethyl-7-carbaguanine + 2 NADP+ <=> 7-Cyano-7-carbaguanine + 2 NADPH + 2 H+ (R07605, EC 1.7.1.13). Catalysed by 7-cyano-7-deazaguanine reductase: queF (GUC22_04970).

[Reaction sequence 3 (genes listed for only part of it)]
Step 1: GTP => (8S)-3',8-Cyclo-7,8-dihydroguanosine 5'-triphosphate. GTP + S-Adenosyl-L-methionine + Reduced acceptor <=> (8S)-3',8-Cyclo-7,8-dihydroguanosine 5'-triphosphate + 5'-Deoxyadenosine + L-Methionine + Acceptor (R09394, EC 4.1.99.22). Catalysed by GTP 3',8-cyclase: moaA (GUC22_18460).
Step 2: (8S)-3',8-Cyclo-7,8-dihydroguanosine 5'-triphosphate => Precursor Z. (8S)-3',8-Cyclo-7,8-dihydroguanosine 5'-triphosphate + H2O <=> Precursor Z + Diphosphate (R11372, EC 4.6.1.17). Catalysed by cyclic pyranopterin monophosphate synthase: moaC (GUC22_18450).
Step 3: Precursor Z => Molybdopterin. Precursor Z + 2 Thiocarboxy-[sulfur-carrier protein] <=> Molybdopterin + 2 Sulfur-carrier protein (R09395, EC 2.8.1.12). Catalysed by molybdopterin synthase catalytic subunit: moaE (GUC22_18440).
Step 4: Molybdopterin => Adenylated molybdopterin. ATP + Molybdopterin <=> Diphosphate + Adenylated molybdopterin (R09726, EC 2.7.7.75). Catalysed by molybdopterin adenylyltransferase: moaB (GUC22_18455); molybdopterin adenylyltransferase: GUC22_23040.
Step 5: Adenylated molybdopterin => Molybdoenzyme molybdenum cofactor. Reaction R09735.

[Further reactions]
  GTP => 2,5-Diamino-6-(5-phospho-D-ribosylamino)pyrimidin-4(3H)-one. GTP + 4 H2O <=> Formate + 2,5-Diamino-6-(5-phospho-D-ribosylamino)pyrimidin-4(3H)-one + 2 Orthophosphate (R00425, EC 3.5.4.25). Catalysed by GTP cyclohydrolase II: ribA (GUC22_15115).
  7,8-Dihydroneopterin 3'-triphosphate => 6-Pyruvoyltetrahydropterin. 7,8-Dihydroneopterin 3'-triphosphate <=> 6-Pyruvoyltetrahydropterin + Triphosphate (R04286, EC 4.2.3.12). Catalysed by 6-pyruvoyltetrahydropterin/6-carboxytetrahydropterin synthase: queD.
  7,8-Dihydroneopterin 3'-triphosphate <=> 7,8-Dihydromonapterin 3'-triphosphate (R11082, EC 5.1.99.7). Catalysed by D-erythro-7,8-dihydroneopterin triphosphate epimerase: folX (GUC22_07330).
  7,8-Dihydroneopterin => 7,8-Dihydroxanthopterin. 7,8-Dihydroneopterin + Oxygen <=> 7,8-Dihydroxanthopterin + Formate + Glycolaldehyde (R11037, EC 1.13.11.81). Catalysed by 7,8-dihydroneopterin aldolase/epimerase/oxygenase: folB.
  7,8-Dihydroneopterin <=> 7,8-Dihydromonapterin (R11073, EC 5.1.99.8). Catalysed by 7,8-dihydroneopterin aldolase/epimerase/oxygenase: folB.
  7,8-Dihydromonapterin => 5,6,7,8-Tetrahydromonapterin. 5,6,7,8-Tetrahydromonapterin + NADP+ <=> 7,8-Dihydromonapterin + NADPH + H+ (R11019, EC 1.5.1.50). Catalysed by dihydromonapterin reductase / dihydrofolate reductase: folM.
  Dihydrofolate <=> Folate. Dihydrofolate + NAD+ <=> Folate + NADH + H+ (R02235, EC 1.5.1.3). Catalysed by dihydrofolate reductase: folA.
  Folate => Tetrahydrofolate. Tetrahydrofolate + 2 NAD+ <=> Folate + 2 NADH + 2 H+ (R00937, EC 1.5.1.3). Catalysed by dihydrofolate reductase: folA.
  Tetrahydrofolate <=> THF-L-glutamate. ATP + Tetrahydrofolate + L-Glutamate <=> ADP + Orthophosphate + THF-L-glutamate (R00942, EC 6.3.2.17). Catalysed by dihydrofolate synthase / folylpolyglutamate synthase: folC.
  Folate => Tetrahydrofolate. Tetrahydrofolate + 2 NADP+ <=> Folate + 2 NADPH + 2 H+ (R00940, EC 1.5.1.3). Catalysed by dihydrofolate reductase: folA.
  Dihydrofolate <=> Folate. Dihydrofolate + NADP+ <=> Folate + NADPH + H+ (R02236, EC 1.5.1.3). Catalysed by dihydrofolate reductase: folA.
  7,8-Dihydrobiopterin => Tetrahydrobiopterin. Tetrahydrobiopterin + NADP+ <=> 7,8-Dihydrobiopterin + NADPH + H+ (R11765, EC 1.5.1.3). Catalysed by dihydrofolate reductase: folA.
  Molybdoenzyme molybdenum cofactor => Guanylyl molybdenum cofactor. Molybdoenzyme molybdenum cofactor + GTP <=> Guanylyl molybdenum cofactor + Diphosphate (R11581, EC 2.7.7.77). Catalysed by molybdenum cofactor guanylyltransferase: mobA (GUC22_26940).
  Chorismate => 4-Amino-4-deoxychorismate. Chorismate + L-Glutamine <=> 4-Amino-4-deoxychorismate + L-Glutamate (R01716, EC 2.6.1.85). Catalysed by para-aminobenzoate synthetase component II: pabA (GUC22_01940); para-aminobenzoate synthetase component I: pabB (GUC22_10030).
  4-Amino-4-deoxychorismate => 4-Aminobenzoate. 4-Amino-4-deoxychorismate <=> 4-Aminobenzoate + Pyruvate (R05553, EC 4.1.3.38). Catalysed by 4-amino-4-deoxychorismate lyase: pabC (GUC22_16180).
  THF-polyglutamate <=> THF-polyglutamate. ATP + THF-polyglutamate(n) + L-Glutamate <=> ADP + Orthophosphate + THF-polyglutamate(n+1) (R04241, EC 6.3.2.17). Catalysed by dihydrofolate synthase / folylpolyglutamate synthase: folC.

Name of this pathway: Folate biosynthesis - Klebsiella sp. MPUS7
KEGG pathway klp00790
Class: Metabolism > Metabolism of cofactors and vitamins

[Modules complete in this genome]
  Tetrahydrofolate biosynthesis, GTP => THF (M00126)
  PreQ1 biosynthesis, GTP => 7-Aminomethyl-7-deazaguanine (M00988)
